Pathway: Nucleotide metabolism - Halomonas sp. BDJS001
KEGG pathway habd01232
Organism: Halomonas sp. BDJS001 (Prokaryotes > Bacteria > other Gammaproteobacteria > Halomonas)
The steps and any description are KEGG's general ones. This genome's genes are matched to them by orthology.
Class: Pathway map

## Deoxyribonucleotide biosynthesis, ADP/GDP/CDP/UDP => dATP/dGTP/dCTP/dUTP (module M00053, complete in this genome)
(1) ADP => dADP. dADP + Thioredoxin disulfide + H2O <=> Thioredoxin + ADP (R02017, EC 1.17.4.1). Catalysed by ribonucleoside-diphosphate reductase alpha chain: OM794_00530, nrdE (OM794_08715); ribonucleoside-diphosphate reductase beta chain: nrdF (OM794_08720).
(2) dADP <=> dATP. ATP + dADP <=> ADP + dATP (R01137, EC 2.7.4.6). Catalysed by nucleoside-diphosphate kinase: ndk (OM794_03305).
(3) New starting compound: GDP => dGDP. dGDP + Thioredoxin disulfide + H2O <=> GDP + Thioredoxin (R02019, EC 1.17.4.1). Catalysed by ribonucleoside-diphosphate reductase alpha chain: OM794_00530, nrdE; ribonucleoside-diphosphate reductase beta chain: nrdF.
(4) dGDP <=> dGTP. ATP + dGDP <=> ADP + dGTP (R01857, EC 2.7.4.6). Catalysed by nucleoside-diphosphate kinase: ndk.
(5) New starting compound: CDP => dCDP. dCDP + Thioredoxin disulfide + H2O <=> Thioredoxin + CDP (R02024, EC 1.17.4.1). Catalysed by ribonucleoside-diphosphate reductase alpha chain: OM794_00530, nrdE; ribonucleoside-diphosphate reductase beta chain: nrdF.
(6) dCDP <=> dCTP. ATP + dCDP <=> ADP + dCTP (R02326, EC 2.7.4.6). Catalysed by nucleoside-diphosphate kinase: ndk.
(7) New starting compound: UDP <=> dUDP. dUDP + Thioredoxin disulfide + H2O <=> Thioredoxin + UDP (R02018, EC 1.17.4.1). Catalysed by ribonucleoside-diphosphate reductase alpha chain: OM794_00530, nrdE; ribonucleoside-diphosphate reductase beta chain: nrdF.
(8) dUDP <=> dUTP. ATP + dUDP <=> ADP + dUTP (R02331, EC 2.7.4.6). Catalysed by nucleoside-diphosphate kinase: ndk.

## Pyrimidine deoxyribonucleotide biosynthesis, UDP => dTTP (module M00938, complete in this genome)
(1) UDP <=> dUDP. Reaction R02018 (OM794_00530, nrdE, nrdF), as in step 7 of module M00053.
(2) dUDP <=> dUTP. Reaction R02331 (ndk), as in step 8 of module M00053.
(3) dUTP => dUMP. dUTP + H2O <=> dUMP + Diphosphate (R02100, EC 3.6.1.23). Catalysed by dUTP diphosphatase: dut (OM794_02590).
(4) dUMP => dTMP. dUMP + 5,10-Methylenetetrahydrofolate <=> Dihydrofolate + dTMP (R02101, EC 2.1.1.45). Catalysed by thymidylate synthase: OM794_07085.
(5) dTMP => dTDP. ATP + dTMP <=> ADP + dTDP (R02094, EC 2.7.4.9). Catalysed by dTMP kinase: tmk (OM794_08640).
(6) dTDP <=> dTTP. ATP + dTDP <=> ADP + dTTP (R02093, EC 2.7.4.6). Catalysed by nucleoside-diphosphate kinase: ndk.

## Guanine ribonucleotide biosynthesis, IMP => GDP,GTP (module M00050, complete in this genome)
(1) IMP => Xanthosine 5'-phosphate. IMP + NAD+ + H2O <=> Xanthosine 5'-phosphate + NADH + H+ (R01130, EC 1.1.1.205). Catalysed by IMP dehydrogenase: guaB (OM794_03980).
(2) Xanthosine 5'-phosphate => GMP. ATP + Xanthosine 5'-phosphate + Ammonia <=> AMP + Diphosphate + GMP (R01230, EC 6.3.5.2). Catalysed by GMP synthase (glutamine-hydrolysing): guaA (OM794_03985). Alternatively: ATP + Xanthosine 5'-phosphate + L-Glutamine + H2O <=> AMP + Diphosphate + GMP + L-Glutamate (R01231, EC 6.3.5.2). Catalysed by GMP synthase (glutamine-hydrolysing): guaA.
(3) GMP <=> GDP. ATP + GMP <=> ADP + GDP (R00332, EC 2.7.4.8). Catalysed by guanylate kinase: gmk (OM794_22800).
(4) GDP <=> GTP. ATP + GDP <=> ADP + GTP (R00330, EC 2.7.4.6). Catalysed by nucleoside-diphosphate kinase: ndk.

## Pyrimidine ribonucleotide biosynthesis, UMP => UDP/UTP,CDP/CTP (module M00052, complete in this genome)
(1) UMP <=> UDP. ATP + UMP <=> ADP + UDP (R00158, EC 2.7.4.22). Catalysed by uridylate kinase: pyrH (OM794_02690).
(2) UDP <=> UTP. ATP + UDP <=> ADP + UTP (R00156, EC 2.7.4.6). Catalysed by nucleoside-diphosphate kinase: ndk.
(3) UTP => CTP. ATP + UTP + Ammonia <=> ADP + Orthophosphate + CTP (R00571, EC 6.3.4.2). Catalysed by CTP synthase: OM794_03690. Alternatively: ATP + UTP + L-Glutamine + H2O <=> ADP + Orthophosphate + CTP + L-Glutamate (R00573, EC 6.3.4.2). Catalysed by CTP synthase: OM794_03690.
(4) CTP <=> CDP. ATP + CDP <=> ADP + CTP (R00570, EC 2.7.4.6). Catalysed by nucleoside-diphosphate kinase: ndk.

## Adenine ribonucleotide degradation, AMP => Urate (module M00958, complete in this genome)
(1) AMP => IMP. Reaction R00181. No gene is listed for this step.
(2) IMP => Inosine. IMP + H2O <=> Inosine + Orthophosphate (R01126, EC 3.1.3.5, 3.1.3.-). Catalysed by 5'/3'-nucleotidase: surE (OM794_16225); GMP/IMP 5'-nucleotidase: yrfG (OM794_06845).
(3) From the substrate of step 1: AMP => Adenosine. AMP + H2O <=> Adenosine + Orthophosphate (R00183, EC 3.1.3.5). Catalysed by 5'/3'-nucleotidase: surE.
(4) Adenosine => Inosine. Adenosine + H2O <=> Inosine + Ammonia (R01560, EC 3.5.4.4). Catalysed by purine-nucleoside/S-methyl-5'-thioadenosine phosphorylase / adenosine deaminase: pgeF (OM794_17840).
(5) Inosine <=> Hypoxanthine. Inosine + Orthophosphate <=> Hypoxanthine + alpha-D-Ribose 1-phosphate (R01863, EC 2.4.2.1). Catalysed by purine-nucleoside phosphorylase: deoD (OM794_05200); purine-nucleoside/S-methyl-5'-thioadenosine phosphorylase / adenosine deaminase: pgeF.
(6) Hypoxanthine => Xanthine. Hypoxanthine + NAD+ + H2O <=> Xanthine + NADH + H+ (R01768, EC 1.17.1.4). Catalysed by xanthine dehydrogenase YagR molybdenum-binding subunit: OM794_04310, OM794_09955, OM794_10035, OM794_21705; xanthine dehydrogenase YagS FAD-binding subunit: OM794_04305, OM794_10030, OM794_21710; xanthine dehydrogenase small subunit: xdhA (OM794_11755); xanthine dehydrogenase large subunit: xdhB (OM794_11760); xanthine dehydrogenase YagT iron-sulfur-binding subunit: OM794_04300, OM794_09940, OM794_10025, OM794_21715.
(7) Xanthine => Urate. Xanthine + NAD+ + H2O <=> Urate + NADH + H+ (R02103, EC 1.17.1.4). Catalysed by xanthine dehydrogenase YagR molybdenum-binding subunit: OM794_04310, OM794_09955, OM794_10035, OM794_21705; xanthine dehydrogenase YagS FAD-binding subunit: OM794_04305, OM794_10030, OM794_21710; xanthine dehydrogenase small subunit: xdhA; xanthine dehydrogenase large subunit: xdhB; xanthine dehydrogenase YagT iron-sulfur-binding subunit: OM794_04300, OM794_09940, OM794_10025, OM794_21715.

## Adenine ribonucleotide biosynthesis, IMP => ADP,ATP (module M00049, complete in this genome)
(1) IMP => N6-(1,2-Dicarboxyethyl)-AMP. GTP + IMP + L-Aspartate <=> GDP + Orthophosphate + N6-(1,2-Dicarboxyethyl)-AMP (R01135, EC 6.3.4.4). Catalysed by adenylosuccinate synthase: OM794_08100.
(2) N6-(1,2-Dicarboxyethyl)-AMP => AMP. N6-(1,2-Dicarboxyethyl)-AMP <=> Fumarate + AMP (R01083, EC 4.3.2.2). Catalysed by adenylosuccinate lyase: purB (OM794_06255).
(3) AMP <=> ADP. ATP + AMP <=> 2 ADP (R00127, EC 2.7.4.3). Catalysed by adenylate kinase: adk (OM794_17230).
(4) ADP <=> ATP. ATP + NDP <=> ADP + Nucleoside triphosphate (R00331, EC 2.7.4.6). Catalysed by nucleoside-diphosphate kinase: ndk.

## Guanine ribonucleotide degradation, GMP => Urate (module M00959, complete in this genome)
(1) GMP => Guanosine. GMP + H2O <=> Guanosine + Orthophosphate (R01227, EC 3.1.3.5, 3.1.3.-). Catalysed by 5'/3'-nucleotidase: surE; GMP/IMP 5'-nucleotidase: yrfG.
(2) Guanosine <=> Guanine. Guanosine + Orthophosphate <=> Guanine + alpha-D-Ribose 1-phosphate (R02147, EC 2.4.2.1). Catalysed by purine-nucleoside phosphorylase: deoD; purine-nucleoside/S-methyl-5'-thioadenosine phosphorylase / adenosine deaminase: pgeF.
(3) Guanine => Xanthine. Guanine + H2O <=> Xanthine + Ammonia (R01676, EC 3.5.4.3). Catalysed by guanine deaminase: guaD (OM794_11770).
(4) Xanthine => Urate. Reaction R02103 (OM794_04310, OM794_09955, OM794_10035, OM794_21705, OM794_04305, OM794_10030, OM794_21710, xdhA, xdhB, OM794_04300, OM794_09940, OM794_10025, OM794_21715), as in step 7 of module M00958.

## Further reactions
* AMP => Adenine. AMP + H2O <=> Adenine + D-Ribose 5-phosphate (R00182, EC 3.2.2.4). Catalysed by pyrimidine/purine-5'-nucleotide nucleosidase: ppnN (OM794_10595).
* Adenine <=> AMP. AMP + Diphosphate <=> Adenine + 5-Phospho-alpha-D-ribose 1-diphosphate (R00190, EC 2.4.2.7). Catalysed by adenine phosphoribosyltransferase: OM794_12025.
* Adenine => Hypoxanthine. Adenine + H2O <=> Hypoxanthine + Ammonia (R01244, EC 3.5.4.2). Catalysed by adenine deaminase: OM794_11800.
* Hypoxanthine => IMP. IMP + Diphosphate <=> Hypoxanthine + 5-Phospho-alpha-D-ribose 1-diphosphate (R01132, EC 2.4.2.8). Catalysed by hypoxanthine phosphoribosyltransferase: OM794_11950.
* dGTP => Deoxyguanosine. dGTP + H2O <=> Deoxyguanosine + Triphosphate (R01856, EC 3.1.5.1). Catalysed by dGTPase: OM794_02085, dgt (OM794_14740).
* dGMP => Deoxyguanosine. dGMP + H2O <=> Deoxyguanosine + Orthophosphate (R01968, EC 3.1.3.5). Catalysed by 5'/3'-nucleotidase: surE.
* Deoxyguanosine <=> Guanine. Deoxyguanosine + Orthophosphate <=> Guanine + 2-Deoxy-D-ribose 1-phosphate (R01969, EC 2.4.2.1). Catalysed by purine-nucleoside phosphorylase: deoD.
* Guanine => GMP. GMP + Diphosphate <=> Guanine + 5-Phospho-alpha-D-ribose 1-diphosphate (R01229, EC 2.4.2.22, 2.4.2.8). Catalysed by hypoxanthine phosphoribosyltransferase: OM794_11950; xanthine phosphoribosyltransferase: gpt (OM794_12020).
* dGMP <=> dGDP. ATP + dGMP <=> ADP + dGDP (R02090, EC 2.7.4.8). Catalysed by guanylate kinase: gmk.
* CMP => Cytosine. CMP + H2O <=> Cytosine + D-Ribose 5-phosphate (R00510, EC 3.2.2.10). Catalysed by pyrimidine/purine-5'-nucleotide nucleosidase: ppnN.
* Cytosine => Uracil. Cytosine + H2O <=> Uracil + Ammonia (R00974, EC 3.5.4.1). Catalysed by cytosine/creatinine deaminase: codA (OM794_19060).
* Uracil => UMP. UMP + Diphosphate <=> Uracil + 5-Phospho-alpha-D-ribose 1-diphosphate (R00966, EC 2.4.2.9). Catalysed by uracil phosphoribosyltransferase: upp (OM794_12010).
* UMP => Uridine. UMP + H2O <=> Uridine + Orthophosphate (R00963, EC 3.1.3.5). Catalysed by 5'/3'-nucleotidase: surE.
* UMP => Uracil. UMP + H2O <=> Uracil + D-Ribose 5-phosphate (R12955, EC 3.2.2.10). Catalysed by pyrimidine/purine-5'-nucleotide nucleosidase: ppnN.
* CMP => Cytidine. CMP + H2O <=> Cytidine + Orthophosphate (R00511, EC 3.1.3.5). Catalysed by 5'/3'-nucleotidase: surE.
* CMP <=> CDP. ATP + CMP <=> ADP + CDP (R00512, EC 2.7.4.25). Catalysed by CMP/dCMP kinase: cmk (OM794_09805).
* Cytidine => Uridine. Cytidine + H2O <=> Uridine + Ammonia (R01878, EC 3.5.4.5). Catalysed by cytidine deaminase: cdd (OM794_05195).
* dUMP => dUDP. ATP + dUMP <=> ADP + dUDP (R02098, EC 2.7.4.9). Catalysed by dTMP kinase: tmk.
* dUMP => Deoxyuridine. dUMP + H2O <=> Deoxyuridine + Orthophosphate (R02102, EC 3.1.3.5). Catalysed by 5'/3'-nucleotidase: surE.
* dCMP => Deoxycytidine. dCMP + H2O <=> Deoxycytidine + Orthophosphate (R01664, EC 3.1.3.5). Catalysed by 5'/3'-nucleotidase: surE.
* dCMP <=> dCDP. ATP + dCMP <=> ADP + dCDP (R01665, EC 2.7.4.25). Catalysed by CMP/dCMP kinase: cmk.
* Deoxycytidine => Deoxyuridine. Deoxycytidine + H2O <=> Deoxyuridine + Ammonia (R02485, EC 3.5.4.5). Catalysed by cytidine deaminase: cdd.
* dCTP => dUTP. dCTP + H2O <=> dUTP + Ammonia (R02325, EC 3.5.4.13). Catalysed by dCTP deaminase: dcd (OM794_12105).
* dTMP => Thymidine. dTMP + H2O <=> Thymidine + Orthophosphate (R01569, EC 3.1.3.5). Catalysed by 5'/3'-nucleotidase: surE.
* dTMP => Thymine. dTMP + H2O <=> Thymine + 2-Deoxy-D-ribose 1-phosphate (R12956, EC 3.2.2.10). Catalysed by pyrimidine/purine-5'-nucleotide nucleosidase: ppnN.
* Thymidine <=> Thymine. Thymidine + Orthophosphate <=> Thymine + 2-Deoxy-D-ribose 1-phosphate (R01570, EC 2.4.2.4). Catalysed by thymidine phosphorylase: deoA (OM794_05210).
* dTTP => dTMP. dTTP + H2O <=> dTMP + Diphosphate (R11323, EC 3.6.1.9, 3.6.1.-). Catalysed by nucleoside triphosphate diphosphatase: mazG (OM794_08865); nucleoside triphosphate pyrophosphatase: OM794_08195.
* Adenosine <=> Adenine. Adenosine + Orthophosphate <=> Adenine + alpha-D-Ribose 1-phosphate (R01561, EC 2.4.2.1). Catalysed by purine-nucleoside phosphorylase: deoD; purine-nucleoside/S-methyl-5'-thioadenosine phosphorylase / adenosine deaminase: pgeF.
* Xanthine => Xanthosine 5'-phosphate. Xanthosine 5'-phosphate + Diphosphate <=> Xanthine + 5-Phospho-alpha-D-ribose 1-diphosphate (R02142, EC 2.4.2.22, 2.4.2.8). Catalysed by hypoxanthine phosphoribosyltransferase: OM794_11950; xanthine phosphoribosyltransferase: gpt.
* Xanthosine 5'-phosphate => Xanthosine. Xanthosine 5'-phosphate + H2O <=> Xanthosine + Orthophosphate (R02719, EC 3.1.3.5). Catalysed by 5'/3'-nucleotidase: surE.
* Xanthosine <=> Xanthine. Xanthosine + Orthophosphate <=> Xanthine + alpha-D-Ribose 1-phosphate (R02297, EC 2.4.2.1). Catalysed by purine-nucleoside phosphorylase: deoD.
* ATP => AMP. ATP + H2O <=> AMP + Diphosphate (R00087, EC 3.6.1.9). Catalysed by nucleoside triphosphate diphosphatase: mazG.
* ATP => dATP. ATP + Formate <=> dATP + CO2 + H2O (R11634, EC 1.1.98.6). Catalysed by ribonucleoside-triphosphate reductase (formate): OM794_10505.
* GTP => GMP. GTP + H2O <=> GMP + Diphosphate (R00426, EC 3.6.1.9). Catalysed by nucleoside triphosphate diphosphatase: mazG.
* GTP => dGTP. GTP + Formate <=> dGTP + CO2 + H2O (R11633, EC 1.1.98.6). Catalysed by ribonucleoside-triphosphate reductase (formate): OM794_10505.
* UTP => UMP. UTP + H2O <=> UMP + Diphosphate (R00662, EC 3.6.1.9, 3.6.1.-). Catalysed by nucleoside triphosphate diphosphatase: mazG; nucleoside triphosphate pyrophosphatase: OM794_08195.
* UTP => dUTP. UTP + Formate <=> dUTP + CO2 + H2O (R11635, EC 1.1.98.6). Catalysed by ribonucleoside-triphosphate reductase (formate): OM794_10505.
* CTP => CMP. CTP + H2O <=> CMP + Diphosphate (R00515, EC 3.6.1.9, 3.6.1.-). Catalysed by nucleoside triphosphate diphosphatase: mazG; nucleoside triphosphate pyrophosphatase: OM794_08195.
* CTP => dCTP. CTP + Formate <=> dCTP + CO2 + H2O (R11636, EC 1.1.98.6). Catalysed by ribonucleoside-triphosphate reductase (formate): OM794_10505.
* XTP => Xanthosine 5'-phosphate. XTP + H2O <=> Xanthosine 5'-phosphate + Diphosphate (R02720, EC 3.6.1.66). Catalysed by XTP/dITP diphosphohydrolase: rdgB (OM794_23180).
* dIDP <=> dITP. ATP + dIDP <=> ADP + dITP (R03530, EC 2.7.4.6). Catalysed by nucleoside-diphosphate kinase: ndk.
* dITP => 2'-Deoxyinosine 5'-phosphate. dITP + H2O <=> 2'-Deoxyinosine 5'-phosphate + Diphosphate (R03531, EC 3.6.1.66). Catalysed by XTP/dITP diphosphohydrolase: rdgB.
* 2'-Deoxyinosine 5'-phosphate => Deoxyinosine. 2'-Deoxyinosine 5'-phosphate + H2O <=> Deoxyinosine + Orthophosphate (R12958, EC 3.1.3.5). Catalysed by 5'/3'-nucleotidase: surE.
* Deoxyinosine <=> Hypoxanthine. Deoxyinosine + Orthophosphate <=> Hypoxanthine + 2-Deoxy-D-ribose 1-phosphate (R02748, EC 2.4.2.1). Catalysed by purine-nucleoside phosphorylase: deoD.
* IDP <=> ITP. ATP + IDP <=> ADP + ITP (R00722, EC 2.7.4.6). Catalysed by nucleoside-diphosphate kinase: ndk.
* dAMP <=> dADP. ATP + dAMP <=> ADP + dADP (R01547, EC 2.7.4.3). Catalysed by adenylate kinase: adk.
* dAMP => Deoxyadenosine. dAMP + H2O <=> Deoxyadenosine + Orthophosphate (R02088, EC 3.1.3.5). Catalysed by 5'/3'-nucleotidase: surE.
* Deoxyadenosine <=> Adenine. Deoxyadenosine + Orthophosphate <=> Adenine + 2-Deoxy-D-ribose 1-phosphate (R02557, EC 2.4.2.1). Catalysed by purine-nucleoside phosphorylase: deoD.

## Modules complete in this genome
* Adenine ribonucleotide biosynthesis, IMP => ADP,ATP (M00049)
* Guanine ribonucleotide biosynthesis, IMP => GDP,GTP (M00050)
* Pyrimidine ribonucleotide biosynthesis, UMP => UDP/UTP,CDP/CTP (M00052)
* Deoxyribonucleotide biosynthesis, ADP/GDP/CDP/UDP => dATP/dGTP/dCTP/dUTP (M00053)
* Pyrimidine deoxyribonucleotide biosynthesis, UDP => dTTP (M00938)
* Guanine ribonucleotide degradation, GMP => Urate (M00959)
* Adenine ribonucleotide degradation, AMP => Urate (M00958)
